One subsystem of Corynebacterium glutamicum ATCC 13032 SEED model (ModelSEED/ProjectNotebooks), a genome-scale metabolic model of Corynebacterium glutamicum ATCC 13032: 5 reactions and 4 genes.

1. ATP:L-glutamate 5-phosphotransferase, EC 2.7.2.11
   ATP + L-Glutamate + H+ <=> ADP + L-Glutamyl 5-phosphate  (cytosol)
   Genes: peg.2335

2. L-Glutamate-5-semialdehyde:NADP+ 5-oxidoreductase (phosphorylationg), EC 1.2.1.41
   NADPH + L-Glutamyl 5-phosphate => NADP + Phosphate + L-Glutamate5-semialdehyde  (cytosol)
   Genes: peg.2333

3. L-Proline:NAD+ 5-oxidoreductase, EC 1.5.1.2
   NAD + L-Proline <=> NADH + H+ + 1-Pyrroline-5-carboxylate  (cytosol)
   Genes: peg.446

4. L-Proline:NADP+ 5-oxidoreductase, EC 1.5.1.2
   NADP + L-Proline <=> NADPH + H+ + 1-Pyrroline-5-carboxylate  (cytosol)
   Genes: peg.446

5. L-Glutamate:NADP+ oxidoreductase (deaminating), EC 1.4.1.3
   H2O + NADP + L-Glutamate <=> NADPH + NH3 + 2-Oxoglutarate + H+  (cytosol)
   Genes: peg.1738

Genes: peg.2335, peg.446, peg.2333, peg.1738

Subsystem: Proline Synthesis